KBase model GCF_001314325.1: Propanoate metabolism
Organism: Sphingopyxis macrogoltabida
7 reactions and 7 genes.
The model file names no subsystems; reactions are grouped by the subsystem or pathway that their identifiers have in BiGG, VMH, KEGG or MetaCyc, so a group may be only a fragment of its pathway.

1. 2-Methyl-3-oxopropanoate:NAD+ oxidoreductase (CoA-propanoylating) (rxn00671_c0), EC 1.2.1.27
   NAD + CoA + 3-Oxo-2-methylpropanoate <=> NADH + CO2 + Propionyl-CoA  (cytosol)
   Genes: LH19_RS22705

2. propanoyl-CoA:oxaloacetate C-propanoyltransferase (thioester-hydrolysing, 1-carboxyethyl-forming) (rxn00679_c0), EC 2.3.3.5, 4.1.3.31
   H2O + Oxaloacetate + Propionyl-CoA => CoA + H+ + 2-Methylcitrate  (cytosol)
   Genes: LH19_RS12190

3. 2-Hydroxybutane-1,2,3-tricarboxylate hydro-lyase (rxn03060_c0), EC 4.2.1.79
   2-Methylcitrate <=> H2O + cis-2-Methylaconitate  (cytosol)
   Genes: LH19_RS12175

4. Propanoate:CoA ligase (ADP-forming) (rxn00669_c0), EC 6.2.1.13
   ATP + CoA + Propionate <=> ADP + Phosphate + Propionyl-CoA  (cytosol)
   Genes: LH19_RS26375 and LH19_RS17960 and LH19_RS02245

5. (2S,3R)-3-hydroxybutane-1,2,3-tricarboxylate pyruvate-lyase (succinate-forming) (rxn00289_c0), EC 4.1.3.30
   Methylisocitrate <=> Pyruvate + Succinate  (cytosol)
   Genes: LH19_RS12195

6. ATP:propanoate adenylyltransferase (rxn00986_c0), EC 6.2.1.1, 6.2.1.17
   PPi + Propionyladenylate => ATP + Propionate  (cytosol)
   Genes: LH19_RS26375 and LH19_RS02245 and LH19_RS17960

7. Propionyladenylate:CoA propionyltransferase (rxn00675_c0), EC 6.2.1.1, 6.2.1.17
   CoA + Propionyladenylate => AMP + H+ + Propionyl-CoA  (cytosol)
   Genes: LH19_RS26375 and LH19_RS02245 and LH19_RS17960